Benzoate degradation in Auritidibacter ignavus
Subsystem of 678932.3 (emmamglass/ProbioticsAndWomensHealth), a genome-scale metabolic model of Auritidibacter ignavus. It holds 9 reactions and 10 genes.
The model file names no subsystems; reactions are grouped by the subsystem or pathway that their identifiers have in BiGG, VMH, KEGG or MetaCyc, so a group may be only a fragment of its pathway.
Gene identifiers with a prefix, such as tbh:Tbon_04610, appear to be sequence matches in KEGG and can belong to other species.

- 3-oxoadipate-enol-lactone + H2O <=> 3-Oxoadipate + H+ in the cytosol. 4-Carboxymethylbut-3-en-4-olide enol-lactonohydrolase (EC 3.1.1.24), encoded by tbh:Tbon_04610 or aul:DCC27_010995 or aul:DCC27_010515.
- NADPH + H+ + Acetoacetyl-CoA <=> NADP + (S)-3-Hydroxybutyryl-CoA in the cytosol. (S)-3-Hydroxybutanoyl-CoA:NADP+ oxidoreductase (EC 1.1.1.157), encoded by aul:DCC27_009775.
- 3-Hydroxypimelyl-CoA + NAD <=> 3-Ketopimelyl-CoA + NADH + H+ in the cytosol. 3-hydroxypimeloyl-CoA:NAD+ oxidoreductase (EC 1.1.1.259), encoded by aul:DCC27_008385 or cbw:RR42_s3042.
- CoA + 3-Ketopimelyl-CoA <=> Acetyl-CoA + Glutaryl-CoA in the cytosol. dicarboxylate 3oxoacyl-coa thiolase (c7:0) (EC 2.3.1.-), encoded by art:Arth_4073.
- Catechol + O2 => 2-Hydroxymuconic semialdehyde + H+ in the cytosol. Catechol:oxygen 2,3-oxidoreductase(decyclizing) (EC 1.13.11.2), encoded by aul:DCC27_010320.
- 3-Sulfocatechol + H2O + O2 => 2-Hydroxymuconate + 2 H+ + Sulfite in the cytosol. 2,3-dihydroxybenzenesulfonate 2,3-dioxygenase (EC 1.13.11.2), encoded by aul:DCC27_010320.
- Parapyruvate <=> 2 Pyruvate in the cytosol. 4-Hydroxy-4-Methyl-2-Oxoglutarate Pyruvate-Lyase (Pyruvate-Forming) (EC 4.1.3.17), encoded by cnc:CNE_2c03920.
- 4-Carboxy-4-hydroxy-2-oxoadipate <=> Pyruvate + Oxaloacetate in the cytosol. 4-Carboxy-4-Hydroxy-2-Oxoadipate Oxaloacetate-Lyase (Pyruvate-Forming) (EC 4.1.3.17), encoded by cnc:CNE_2c03920.
- 4-Carboxy-4-hydroxy-2-oxoadipate <=> 4-Oxalomesaconate + H2O in the cytosol. 2-Hydroxy-4-oxobutane-1,2,4-tricarboxylate 2,3-hydro-lyase (EC 4.2.1.83), encoded by gct:GC56T3_2841.